One subsystem of Generated by homology with MetaCyc database (JunGeng/Microbiota-D3), a genome-scale metabolic model of Streptococcus sp. C150: 3 reactions and 4 genes.

- hydrogencarbonate + H+ ⇌ CO2 + H2O in the system. carbonic anhydrase;carbonate dehydratase;beta-carbonic anhydrase (EC 4.2.1.1), encoded by WP_008535464.1. PMID 2433278.
- 3-oxopropanoate + NADPH + H+ → 3-hydroxypropanoate + NADP+ in the system. malonic semialdehyde reductase;malonate semialdehyde reductase;3-hydroxypropionate:NADP+ oxidoreductase (EC 1.1.1.298), encoded by WP_037608782.1.
- acetyl-CoA + a [BCCP dimer]-N6-carboxybiotinyl-L-lysine → malonyl-CoA + a [BCCP dimer]-N6-biotinyl-L-lysine in the system. acetyl-CoA carboxyltransferase;acetyl-CoA carboxylase;acetyl-CoA carboxytransferase;acetyl/propionyl-coa carboxylase alpha chain;Biotin carboxylase;acetyl CoA carboxytransferase (EC 2.1.3.15), encoded by WP_004184012.1 or WP_008533856.1.

Subsystem: 3-hydroxypropanoate cycle